AGORA 1.03 Fusobacterium russii ATCC 25533: Biotin metabolism
Organism: Fusobacterium russii ATCC 25533
14 reactions and 7 genes.

- L-alanine + H+ + Pimeloyl-CoA <-> 8-Amino-7-oxononanoate + CO2 + CoA in the cytosol. 8-amino-7-oxononanoate synthase (EC 2.3.1.47), encoded by g.31680.CDS.668.
- 8-Amino-7-oxononanoate + S-Adenosyl-L-methionine <-> S-Adenosyl-4-methylthio-2-oxobutanoate + 7,8-Diaminononanoate in the cytosol. adenosylmethionine-8-amino-7-oxononanoate transaminase (EC 2.6.1.62), encoded by 1278306.3.peg.1378.
- ATP + CO2 + 7,8-Diaminononanoate -> ADP + Dethiobiotin + 3 H+ + phosphate in the cytosol. dethiobiotin synthase (EC 6.3.3.3), encoded by 1278306.3.peg.1377.
- S-Adenosyl-L-methionine + Dethiobiotin + Sulfur -> Biotin + 5-Deoxyadenosine + H+ + L-methionine in the cytosol. Biotin synthase (EC 2.8.1.6), encoded by 1278306.3.peg.1376.
- L-alanine + H+ + Pimeloyl-ACP <-> 8-Amino-7-oxononanoate + acyl carrier protein + CO2 in the cytosol. 8-amino-7-oxononanoate synthase (pimeloyl-ACP) (EC 2.3.1.47), encoded by 1278306.3.peg.201.
- H+ + Malonyl-[acyl-carrier protein] + Malonyl-CoA methyl ester -> 3-ketoglutaryl-ACP methyl ester + CO2 + CoA in the cytosol. Malonyl-CoA condensation catalyzed by FabH, encoded by 1278306.3.peg.199.
- 3-ketoglutaryl-ACP methyl ester + H+ + NADPH -> 3-hydroxyglutaryl-ACP methyl ester + NADP+ in the cytosol. 3-ketoacyl-ACP-reductase (FabG), encoded by 1278306.3.peg.199.
- 3-hydroxyglutaryl-ACP methyl ester -> Enoylglutaryl-ACP methyl ester + H2O in the cytosol. 3-hydroxyacyl-ACP-dehydratase (FabZ), encoded by 1278306.3.peg.199.
- Enoylglutaryl-ACP methyl ester + H+ + NADPH -> Glutaryl-ACP methyl ester + NADP+ in the cytosol. Enoyl-ACP-reductase (FabI), encoded by 1278306.3.peg.199.
- Glutaryl-ACP methyl ester + H+ + Malonyl-[acyl-carrier protein] -> 3-ketopimeloyl-ACP methyl ester + acyl carrier protein + CO2 in the cytosol. Glutaryl-ACP condensation catalyzed by FabB or FabF, encoded by 1278306.3.peg.199.
- 3-ketopimeloyl-ACP methyl ester + H+ + NADPH -> 3-hydroxypimeloyl-ACP methyl ester + NADP+ in the cytosol. 3-ketoacyl-ACP-reductase (FabG), encoded by 1278306.3.peg.199.
- 3-hydroxypimeloyl-ACP methyl ester -> Enoylpimeloyl-ACP methyl ester + H2O in the cytosol. 3-hydroxyacyl-ACP-dehydratase (FabZ), encoded by 1278306.3.peg.199.
- Enoylpimeloyl-ACP methyl ester + H+ + NADPH -> NADP+ + Pimeloyl-ACP methyl ester in the cytosol. Enoyl-ACP-reductase (FabI), encoded by 1278306.3.peg.199.
- H2O + Pimeloyl-ACP methyl ester -> H+ + methanol + Pimeloyl-ACP in the cytosol. Cleavage of ester from pimeloyl-ACP methyl ester (BioH), encoded by 1278306.3.peg.200.